Model Exported from COBRA Toolbox (hongzhonglu/yeast_GEM_multi_omics_analysis): Glycerophospholipid metabolism
Organism: Saccharomyces cerevisiae S288C
102 reactions and 19 genes.

1. glycerol-3-phosphate dehydrogenase (NAD)
   dihydroxyacetone phosphate + H+ + NADH → glycerol 3-phosphate + NAD  (cytoplasm)
   Genes: GPD1 [YDL022W] or GPD2 [YOL059W]

2. CDP-diacylglycerol synthase (1-16:0, 2-16:1), ER membrane
   H+ + phosphatidate (1-16:0, 2-16:1) + CTP ⇌ diphosphate + CDP-diacylglycerol (1-16:0, 2-16:1)  (cytoplasm)
   Genes: CDS1 [YBR029C]

3. PS synthase (1-16:0, 2-16:1), ER membrane
   CDP-diacylglycerol (1-16:0, 2-16:1) + L-serine → 2 H+ + CMP + phosphatidyl-L-serine (1-16:0, 2-16:1)  (cytoplasm)
   Genes: CHO1 [YER026C]
   Note: model.S(1281,1138) curated (PR #222)

4. CDP-diacylglycerol synthase (1-16:1, 2-16:1), ER membrane
   H+ + phosphatidate (1-16:1, 2-16:1) + CTP ⇌ diphosphate + CDP-diacylglycerol (1-16:1, 2-16:1)  (cytoplasm)
   Genes: CDS1 [YBR029C]

5. PS synthase (1-16:1, 2-16:1), ER membrane
   CDP-diacylglycerol (1-16:1, 2-16:1) + L-serine → 2 H+ + CMP + phosphatidyl-L-serine (1-16:1, 2-16:1)  (cytoplasm)
   Genes: CHO1 [YER026C]
   Note: model.S(1281,1139) curated (PR #222)

6. CDP-diacylglycerol synthase (1-18:0, 2-16:1), ER membrane
   H+ + phosphatidate (1-18:0, 2-16:1) + CTP ⇌ diphosphate + CDP-diacylglycerol (1-18:0, 2-16:1)  (cytoplasm)
   Genes: CDS1 [YBR029C]

7. PS synthase (1-18:0, 2-16:1), ER membrane
   CDP-diacylglycerol (1-18:0, 2-16:1) + L-serine → 2 H+ + CMP + phosphatidyl-L-serine (1-18:0, 2-16:1)  (cytoplasm)
   Genes: CHO1 [YER026C]
   Note: model.S(1281,1140) curated (PR #222)

8. CDP-diacylglycerol synthase (1-18:1, 2-16:1), ER membrane
   H+ + phosphatidate (1-18:1, 2-16:1) + CTP ⇌ diphosphate + CDP-diacylglycerol (1-18:1, 2-16:1)  (cytoplasm)
   Genes: CDS1 [YBR029C]

9. PS synthase (1-18:1, 2-16:1), ER membrane
   CDP-diacylglycerol (1-18:1, 2-16:1) + L-serine → 2 H+ + CMP + phosphatidyl-L-serine (1-18:1, 2-16:1)  (cytoplasm)
   Genes: CHO1 [YER026C]
   Note: model.S(1281,1141) curated (PR #222)

10. CDP-diacylglycerol synthase (1-16:0, 2-18:1), ER membrane
   H+ + phosphatidate (1-16:0, 2-18:1) + CTP ⇌ diphosphate + CDP-diacylglycerol (1-16:0, 2-18:1)  (cytoplasm)
   Genes: CDS1 [YBR029C]

11. PS synthase (1-16:0, 2-18:1), ER membrane
   CDP-diacylglycerol (1-16:0, 2-18:1) + L-serine → 2 H+ + CMP + phosphatidyl-L-serine (1-16:0, 2-18:1)  (cytoplasm)
   Genes: CHO1 [YER026C]
   Note: model.S(1281,1142) curated (PR #222)

12. CDP-diacylglycerol synthase (1-18:0, 2-16:1), mitochondrial membrane
   CTP + H+ + phosphatidate (1-18:0, 2-16:1) ⇌ diphosphate + CDP-diacylglycerol (1-18:0, 2-16:1)  (cytoplasm)
   Genes: CDS1 [YBR029C]

13. phosphatidylglycerolphosphate synthase (1-18:0, 2-16:1), mitochondrial membrane
   CDP-diacylglycerol (1-18:0, 2-16:1) + glycerol 3-phosphate → CMP + 3-(3-sn-phosphatidyl)-sn-glycerol 1-phosphate (1-18:0, 2-16:1)  (cytoplasm)
   Genes: PGS1 [YCL004W]
   Note: model.S(1588,1230) curated (PR #222)

14. CDP-diacylglycerol synthase (1-18:1, 2-16:1), mitochondrial membrane
   CTP + H+ + phosphatidate (1-18:1, 2-16:1) ⇌ diphosphate + CDP-diacylglycerol (1-18:1, 2-16:1)  (cytoplasm)
   Genes: CDS1 [YBR029C]

15. CDP-diacylglycerol synthase (1-16:0, 2-18:1), mitochondrial membrane
   CTP + H+ + phosphatidate (1-16:0, 2-18:1) ⇌ diphosphate + CDP-diacylglycerol (1-16:0, 2-18:1)  (cytoplasm)
   Genes: CDS1 [YBR029C]

16. phosphatidylglycerolphosphate synthase (1-16:0, 2-18:1), mitochondrial membrane
   CDP-diacylglycerol (1-16:0, 2-18:1) + glycerol 3-phosphate → CMP + 3-(3-sn-phosphatidyl)-sn-glycerol 1-phosphate (1-16:0, 2-18:1)  (cytoplasm)
   Genes: PGS1 [YCL004W]
   Note: model.S(1588,1232) curated (PR #222)

17. PGP phosphatase (1-16:0, 2-18:1), mitochondrial membrane
   3-(3-sn-phosphatidyl)-sn-glycerol 1-phosphate (1-16:0, 2-18:1) + H2O → 2 H+ + phosphate + phosphatidylglycerol (1-16:0, 2-18:1)  (cytoplasm)
   Genes: GEP4 [YHR100C]
   Note: model.S(1588,1238) curated (PR #222)

18. CL synthase (1-16:1, 2-18:1, 3-16:0, 4-18:1), mitochondrial membrane
   CDP-diacylglycerol (1-16:1, 2-18:1) + phosphatidylglycerol (1-16:0, 2-18:1) → 2 H+ + CMP + cardiolipin (1-16:1, 2-18:1, 3-16:0, 4-18:1)  (cytoplasm)
   Genes: CRD1 [YDL142C]
   Note: model.S(1588,1274) curated (PR #222)

19. PS synthase (1-16:1, 2-18:1), ER membrane
   CDP-diacylglycerol (1-16:1, 2-18:1) + L-serine → 2 H+ + CMP + phosphatidyl-L-serine (1-16:1, 2-18:1)  (cytoplasm)
   Genes: CHO1 [YER026C]
   Note: model.S(1281,1143) curated (PR #222)

20. PS synthase (1-18:0, 2-18:1), ER membrane
   CDP-diacylglycerol (1-18:0, 2-18:1) + L-serine → 2 H+ + CMP + phosphatidyl-L-serine (1-18:0, 2-18:1)  (cytoplasm)
   Genes: CHO1 [YER026C]
   Note: model.S(1281,1144) curated (PR #222)

21. PS synthase (1-18:1, 2-18:1), ER membrane
   CDP-diacylglycerol (1-18:1, 2-18:1) + L-serine → 2 H+ + CMP + phosphatidyl-L-serine (1-18:1, 2-18:1)  (cytoplasm)
   Genes: CHO1 [YER026C]
   Note: model.S(1281,1145) curated (PR #222)

22. PS decarboxylase (1-16:0, 2-16:1), mitochondrial membrane
   phosphatidyl-L-serine (1-16:0, 2-16:1) → CO2 + phosphatidylethanolamine (1-16:0, 2-16:1)  (cytoplasm)
   Genes: PSD1 [YNL169C]
   Note: model.S(1588,1156) curated (PR #222)

23. PS decarboxylase (1-16:1, 2-16:1), mitochondrial membrane
   phosphatidyl-L-serine (1-16:1, 2-16:1) → CO2 + phosphatidylethanolamine (1-16:1, 2-16:1)  (cytoplasm)
   Genes: PSD1 [YNL169C]
   Note: model.S(1588,1157) curated (PR #222)

24. PS decarboxylase (1-18:0, 2-16:1), mitochondrial membrane
   phosphatidyl-L-serine (1-18:0, 2-16:1) → CO2 + phosphatidylethanolamine (1-18:0, 2-16:1)  (cytoplasm)
   Genes: PSD1 [YNL169C]
   Note: model.S(1588,1158) curated (PR #222)

25. PS decarboxylase (1-18:1, 2-16:1), mitochondrial membrane
   phosphatidyl-L-serine (1-18:1, 2-16:1) → CO2 + phosphatidylethanolamine (1-18:1, 2-16:1)  (cytoplasm)
   Genes: PSD1 [YNL169C]
   Note: model.S(1588,1159) curated (PR #222)

26. PS decarboxylase (1-16:0, 2-18:1), mitochondrial membrane
   phosphatidyl-L-serine (1-16:0, 2-18:1) → CO2 + phosphatidylethanolamine (1-16:0, 2-18:1)  (cytoplasm)
   Genes: PSD1 [YNL169C]
   Note: model.S(1588,1160) curated (PR #222)

27. PE methyltransferase (1-16:1, 2-16:1), ER membrane
   S-adenosyl-L-methionine + phosphatidylethanolamine (1-16:1, 2-16:1) → H+ + S-adenosyl-L-homocysteine + phosphatidyl-N-methylethanolamine (1-16:1, 2-16:1)  (cytoplasm)
   Genes: CHO2 [YGR157W] or OPI3 [YJR073C]

28. phosphatidyl-N-methylethanolamine methyltransferase (1-16:1, 2-16:1), ER membrane
   S-adenosyl-L-methionine + phosphatidyl-N-methylethanolamine (1-16:1, 2-16:1) → H+ + S-adenosyl-L-homocysteine + phosphatidyl-N,N-dimethylethanolamine (1-16:1, 2-16:1)  (cytoplasm)
   Genes: OPI3 [YJR073C]

29. phosphatidyl-N,N-dimethylethanolamine methyltransferase (1-16:1, 2-16:1), ER membrane
   S-adenosyl-L-methionine + phosphatidyl-N,N-dimethylethanolamine (1-16:1, 2-16:1) → H+ + S-adenosyl-L-homocysteine + phosphatidylcholine (1-16:1, 2-16:1)  (cytoplasm)
   Genes: OPI3 [YJR073C]

30. PE methyltransferase (1-18:0, 2-16:1), ER membrane
   S-adenosyl-L-methionine + phosphatidylethanolamine (1-18:0, 2-16:1) → H+ + S-adenosyl-L-homocysteine + phosphatidyl-N-methylethanolamine (1-18:0, 2-16:1)  (cytoplasm)
   Genes: CHO2 [YGR157W] or OPI3 [YJR073C]

31. phosphatidyl-N-methylethanolamine methyltransferase (1-18:0, 2-16:1), ER membrane
   S-adenosyl-L-methionine + phosphatidyl-N-methylethanolamine (1-18:0, 2-16:1) → H+ + S-adenosyl-L-homocysteine + phosphatidyl-N,N-dimethylethanolamine (1-18:0, 2-16:1)  (cytoplasm)
   Genes: OPI3 [YJR073C]

32. phosphatidyl-N,N-dimethylethanolamine methyltransferase (1-18:0, 2-16:1), ER membrane
   S-adenosyl-L-methionine + phosphatidyl-N,N-dimethylethanolamine (1-18:0, 2-16:1) → H+ + S-adenosyl-L-homocysteine + phosphatidylcholine (1-18:0, 2-16:1)  (cytoplasm)
   Genes: OPI3 [YJR073C]

33. PE methyltransferase (1-16:0, 2-18:1), ER membrane
   S-adenosyl-L-methionine + phosphatidylethanolamine (1-16:0, 2-18:1) → H+ + S-adenosyl-L-homocysteine + phosphatidyl-N-methylethanolamine (1-16:0, 2-18:1)  (cytoplasm)
   Genes: CHO2 [YGR157W] or OPI3 [YJR073C]

34. phosphatidyl-N-methylethanolamine methyltransferase (1-16:0, 2-18:1), ER membrane
   S-adenosyl-L-methionine + phosphatidyl-N-methylethanolamine (1-16:0, 2-18:1) → H+ + S-adenosyl-L-homocysteine + phosphatidyl-N,N-dimethylethanolamine (1-16:0, 2-18:1)  (cytoplasm)
   Genes: OPI3 [YJR073C]

35. phosphatidyl-N,N-dimethylethanolamine methyltransferase (1-16:0, 2-18:1), ER membrane
   S-adenosyl-L-methionine + phosphatidyl-N,N-dimethylethanolamine (1-16:0, 2-18:1) → H+ + S-adenosyl-L-homocysteine + phosphatidylcholine (1-16:0, 2-18:1)  (cytoplasm)
   Genes: OPI3 [YJR073C]

36. ethanolaminephosphotransferase (1-16:0, 2-16:1), ER membrane
   diglyceride (1-16:0, 2-16:1) + CDP-ethanolamine → H+ + CMP + phosphatidylethanolamine (1-16:0, 2-16:1)  (cytoplasm)
   Genes: EPT1 [YHR123W]

37. cholinephosphotransferase (1-16:0, 2-16:1), ER membrane
   diglyceride (1-16:0, 2-16:1) + CDP-choline → H+ + CMP + phosphatidylcholine (1-16:0, 2-16:1)  (cytoplasm)
   Genes: EPT1 [YHR123W] or CPT1 [YNL130C]

38. cholinephosphotransferase (1-16:1, 2-16:1), ER membrane
   diglyceride (1-16:1, 2-16:1) + CDP-choline → H+ + CMP + phosphatidylcholine (1-16:1, 2-16:1)  (cytoplasm)
   Genes: EPT1 [YHR123W] or CPT1 [YNL130C]

39. cholinephosphotransferase (1-18:0, 2-16:1), ER membrane
   diglyceride (1-18:0, 2-16:1) + CDP-choline → H+ + CMP + phosphatidylcholine (1-18:0, 2-16:1)  (cytoplasm)
   Genes: EPT1 [YHR123W] or CPT1 [YNL130C]

40. cholinephosphotransferase (1-18:1, 2-16:1), ER membrane
   diglyceride (1-18:1, 2-16:1) + CDP-choline → H+ + CMP + phosphatidylcholine (1-18:1, 2-16:1)  (cytoplasm)
   Genes: EPT1 [YHR123W] or CPT1 [YNL130C]

41. cholinephosphotransferase (1-16:0, 2-18:1), ER membrane
   diglyceride (1-16:0, 2-18:1) + CDP-choline → H+ + CMP + phosphatidylcholine (1-16:0, 2-18:1)  (cytoplasm)
   Genes: EPT1 [YHR123W] or CPT1 [YNL130C]

42. cholinephosphotransferase (1-16:1, 2-18:1), ER membrane
   diglyceride (1-16:1, 2-18:1) + CDP-choline → H+ + CMP + phosphatidylcholine (1-16:1, 2-18:1)  (cytoplasm)
   Genes: EPT1 [YHR123W] or CPT1 [YNL130C]

43. cholinephosphotransferase (1-18:0, 2-18:1), ER membrane
   diglyceride (1-18:0, 2-18:1) + CDP-choline → H+ + CMP + phosphatidylcholine (1-18:0, 2-18:1)  (cytoplasm)
   Genes: EPT1 [YHR123W] or CPT1 [YNL130C]

44. cholinephosphotransferase (1-18:1, 2-18:1), ER membrane
   diglyceride (1-18:1, 2-18:1) + CDP-choline → H+ + CMP + phosphatidylcholine (1-18:1, 2-18:1)  (cytoplasm)
   Genes: EPT1 [YHR123W] or CPT1 [YNL130C]

45. CL synthase (1-16:0, 2-16:1, 3-18:1, 4-16:1), mitochondrial membrane
   CDP-diacylglycerol (1-16:0, 2-16:1) + phosphatidylglycerol (1-18:1, 2-16:1) → 2 H+ + CMP + cardiolipin (1-16:0, 2-16:1, 3-18:1, 4-16:1)  (cytoplasm)
   Genes: CRD1 [YDL142C]
   Note: model.S(1588,1243) curated (PR #222)

46. CL (1-16:0, 2-16:1, 3-18:0, 4-16:1) phospholipase (1-position), mitochondrial membrane
   H2O + cardiolipin (1-16:0, 2-16:1, 3-18:0, 4-16:1) → H+ + palmitate + monolysocardiolipin (2-16:1, 3-18:0, 4-16:1)  (cytoplasm)
   Genes: CLD1 [YGR110W]

47. CL (1-16:0, 2-18:1, 3-18:0, 4-16:1) phospholipase (1-position), mitochondrial membrane
   H2O + cardiolipin (1-16:0, 2-18:1, 3-18:0, 4-16:1) → H+ + palmitate + monolysocardiolipin (2-18:1, 3-18:0, 4-16:1)  (cytoplasm)
   Genes: CLD1 [YGR110W]

48. MLCL (2-18:1, 3-18:0, 4-16:1):PC (1-18:1, 2-16:1) acyltransferase, mitochondrial membrane
   monolysocardiolipin (2-18:1, 3-18:0, 4-16:1) + phosphatidylcholine (1-18:1, 2-16:1) ⇌ cardiolipin (1-16:1, 2-18:1, 3-18:0, 4-16:1) + 1-acylglycerophosphocholine (18:1)  (cytoplasm)
   Genes: TAZ1 [YPR140W]

49. CL (1-16:1, 2-18:1, 3-18:0, 4-16:1) phospholipase (3-position), mitochondrial membrane
   H2O + cardiolipin (1-16:1, 2-18:1, 3-18:0, 4-16:1) → H+ + stearate + monolysocardiolipin (1-16:1, 2-18:1, 4-16:1)  (cytoplasm)
   Genes: CLD1 [YGR110W]

50. MLCL (1-16:1, 2-18:1, 4-16:1):PC (1-16:1, 2-18:1) acyltransferase, mitochondrial membrane
   monolysocardiolipin (1-16:1, 2-18:1, 4-16:1) + phosphatidylcholine (1-16:1, 2-18:1) ⇌ cardiolipin (1-16:1, 2-18:1, 3-18:1, 4-16:1) + 1-acylglycerophosphocholine (16:1)  (cytoplasm)
   Genes: TAZ1 [YPR140W]

51. MLCL (1-16:1, 2-16:1, 4-16:1):PC (1-16:1, 2-18:1) acyltransferase, mitochondrial membrane
   monolysocardiolipin (1-16:1, 2-16:1, 4-16:1) + phosphatidylcholine (1-16:1, 2-18:1) ⇌ cardiolipin (1-16:1, 2-16:1, 3-18:1, 4-16:1) + 1-acylglycerophosphocholine (16:1)  (cytoplasm)
   Genes: TAZ1 [YPR140W]

52. lysoPC acyltransferase (1-16:1, 2-16:1), mitochondrial membrane
   1-acylglycerophosphocholine (16:1) + palmitoleoyl-CoA(4-) → phosphatidylcholine (1-16:1, 2-16:1) + CoA  (cytoplasm)

53. lysoPC acyltransferase (1-16:1, 2-18:1), mitochondrial membrane
   1-acylglycerophosphocholine (16:1) + oleoyl-CoA → phosphatidylcholine (1-16:1, 2-18:1) + CoA  (cytoplasm)

54. MLCL (1-18:1, 2-16:1, 4-18:1):PC (1-18:1, 2-16:1) acyltransferase, mitochondrial membrane
   monolysocardiolipin (1-18:1, 2-16:1, 4-18:1) + phosphatidylcholine (1-18:1, 2-16:1) ⇌ cardiolipin (1-18:1, 2-16:1, 3-16:1, 4-18:1) + 1-acylglycerophosphocholine (18:1)  (cytoplasm)
   Genes: TAZ1 [YPR140W]

55. lysoPC acyltransferase (1-18:1, 2-16:1), mitochondrial membrane
   1-acylglycerophosphocholine (18:1) + palmitoleoyl-CoA(4-) → phosphatidylcholine (1-18:1, 2-16:1) + CoA  (cytoplasm)

56. lysoPC acyltransferase (1-18:1, 2-18:1), mitochondrial membrane
   1-acylglycerophosphocholine (18:1) + oleoyl-CoA → phosphatidylcholine (1-18:1, 2-18:1) + CoA  (cytoplasm)

57. CL (1-18:0, 2-16:1, 3-18:0, 4-16:1) phospholipase (3-position), mitochondrial membrane
   H2O + cardiolipin (1-18:0, 2-16:1, 3-18:0, 4-16:1) → H+ + stearate + monolysocardiolipin (1-18:0, 2-16:1, 4-16:1)  (cytoplasm)
   Genes: CLD1 [YGR110W]

58. MLCL (1-18:0, 2-16:1, 4-16:1):PC (1-18:0, 2-18:1) acyltransferase, mitochondrial membrane
   monolysocardiolipin (1-18:0, 2-16:1, 4-16:1) + phosphatidylcholine (1-18:0, 2-18:1) ⇌ cardiolipin (1-18:0, 2-16:1, 3-18:1, 4-16:1) + 1-acylglycerophosphocholine (18:0)  (cytoplasm)
   Genes: TAZ1 [YPR140W]

59. lysoPC acyltransferase (1-18:0, 2-16:1), mitochondrial membrane
   1-acylglycerophosphocholine (18:0) + palmitoleoyl-CoA(4-) → phosphatidylcholine (1-18:0, 2-16:1) + CoA  (cytoplasm)

60. lysoPC acyltransferase (1-18:0, 2-18:1), mitochondrial membrane
   1-acylglycerophosphocholine (18:0) + oleoyl-CoA → phosphatidylcholine (1-18:0, 2-18:1) + CoA  (cytoplasm)

61. CL (1-16:0, 2-18:1, 3-16:0, 4-16:1) phospholipase (3-position), mitochondrial membrane
   H2O + cardiolipin (1-16:0, 2-18:1, 3-16:0, 4-16:1) → H+ + palmitate + monolysocardiolipin (1-16:0, 2-18:1, 4-16:1)  (cytoplasm)
   Genes: CLD1 [YGR110W]

62. PC phospholipase B (1-16:0, 2-16:1), cell envelope
   phosphatidylcholine (1-16:0, 2-16:1) + H2O → H+ + 1-acylglycerophosphocholine (16:0) + palmitoleate  (cytoplasm)
   Genes: PLB1 [YMR008C]

63. LPC phospholipase B (16:0), cell envelope
   H2O + 1-acylglycerophosphocholine (16:0) → H+ + sn-glycero-3-phosphocholine + palmitate  (cytoplasm)
   Genes: PLB1 [YMR008C]

64. PC phospholipase B (1-16:1, 2-16:1), cell envelope
   H2O + phosphatidylcholine (1-16:1, 2-16:1) → H+ + palmitoleate + 1-acylglycerophosphocholine (16:1)  (cytoplasm)
   Genes: PLB1 [YMR008C]

65. LPC phospholipase B (16:1), cell envelope
   H2O + 1-acylglycerophosphocholine (16:1) → H+ + sn-glycero-3-phosphocholine + palmitoleate  (cytoplasm)
   Genes: PLB1 [YMR008C]

66. PC phospholipase B (1-18:0, 2-16:1), cell envelope
   H2O + phosphatidylcholine (1-18:0, 2-16:1) → H+ + palmitoleate + 1-acylglycerophosphocholine (18:0)  (cytoplasm)
   Genes: PLB1 [YMR008C]

67. LPC phospholipase B (18:0), cell envelope
   H2O + 1-acylglycerophosphocholine (18:0) → H+ + sn-glycero-3-phosphocholine + stearate  (cytoplasm)
   Genes: PLB1 [YMR008C]

68. PC phospholipase B (1-18:1, 2-16:1), cell envelope
   H2O + phosphatidylcholine (1-18:1, 2-16:1) → H+ + palmitoleate + 1-acylglycerophosphocholine (18:1)  (cytoplasm)
   Genes: PLB1 [YMR008C]

69. LPC phospholipase B (18:1), cell envelope
   H2O + 1-acylglycerophosphocholine (18:1) → H+ + sn-glycero-3-phosphocholine + oleate  (cytoplasm)
   Genes: PLB1 [YMR008C]

70. PC phospholipase B (1-16:0, 2-18:1), cell envelope
   H2O + phosphatidylcholine (1-16:0, 2-18:1) → H+ + 1-acylglycerophosphocholine (16:0) + oleate  (cytoplasm)
   Genes: PLB1 [YMR008C]

71. PC phospholipase B (1-16:1, 2-18:1), cell envelope
   H2O + phosphatidylcholine (1-16:1, 2-18:1) → H+ + 1-acylglycerophosphocholine (16:1) + oleate  (cytoplasm)
   Genes: PLB1 [YMR008C]

72. PC phospholipase B (1-18:0, 2-18:1), cell envelope
   H2O + phosphatidylcholine (1-18:0, 2-18:1) → H+ + 1-acylglycerophosphocholine (18:0) + oleate  (cytoplasm)
   Genes: PLB1 [YMR008C]

73. PC phospholipase B (1-18:1, 2-18:1), cell envelope
   H2O + phosphatidylcholine (1-18:1, 2-18:1) → H+ + 1-acylglycerophosphocholine (18:1) + oleate  (cytoplasm)
   Genes: PLB1 [YMR008C]

74. PE phospholipase B (1-16:0, 2-16:1), cell envelope
   H2O + phosphatidylethanolamine (1-16:0, 2-16:1) → H+ + palmitoleate + 1-acylglycerophosphoethanolamine (16:0)  (cytoplasm)
   Genes: PLB2 [YMR006C] or PLB1 [YMR008C]

75. LPE phospholipase B (16:0), cell envelope
   H2O + 1-acylglycerophosphoethanolamine (16:0) → H+ + palmitate + sn-glycero-3-phosphoethanolamine  (cytoplasm)
   Genes: PLB2 [YMR006C] or PLB1 [YMR008C]

76. PE phospholipase B (1-16:1, 2-16:1), cell envelope
   H2O + phosphatidylethanolamine (1-16:1, 2-16:1) → H+ + palmitoleate + 1-acylglycerophosphoethanolamine (16:1)  (cytoplasm)
   Genes: PLB2 [YMR006C] or PLB1 [YMR008C]

77. LPE phospholipase B (16:1), cell envelope
   H2O + 1-acylglycerophosphoethanolamine (16:1) → H+ + palmitoleate + sn-glycero-3-phosphoethanolamine  (cytoplasm)
   Genes: PLB2 [YMR006C] or PLB1 [YMR008C]

78. PE phospholipase B (1-18:0, 2-16:1), cell envelope
   H2O + phosphatidylethanolamine (1-18:0, 2-16:1) → H+ + palmitoleate + 1-acylglycerophosphoethanolamine (18:0)  (cytoplasm)
   Genes: PLB2 [YMR006C] or PLB1 [YMR008C]

79. LPE phospholipase B (18:0), cell envelope
   H2O + 1-acylglycerophosphoethanolamine (18:0) → H+ + stearate + sn-glycero-3-phosphoethanolamine  (cytoplasm)
   Genes: PLB2 [YMR006C] or PLB1 [YMR008C]

80. PE phospholipase B (1-18:1, 2-16:1), cell envelope
   H2O + phosphatidylethanolamine (1-18:1, 2-16:1) → H+ + palmitoleate + 1-acylglycerophosphoethanolamine (18:1)  (cytoplasm)
   Genes: PLB2 [YMR006C] or PLB1 [YMR008C]

81. LPE phospholipase B (18:1), cell envelope
   H2O + 1-acylglycerophosphoethanolamine (18:1) → H+ + oleate + sn-glycero-3-phosphoethanolamine  (cytoplasm)
   Genes: PLB2 [YMR006C] or PLB1 [YMR008C]

82. PE phospholipase B (1-16:0, 2-18:1), cell envelope
   H2O + phosphatidylethanolamine (1-16:0, 2-18:1) → H+ + oleate + 1-acylglycerophosphoethanolamine (16:0)  (cytoplasm)
   Genes: PLB2 [YMR006C] or PLB1 [YMR008C]

83. PE phospholipase B (1-16:1, 2-18:1), cell envelope
   H2O + phosphatidylethanolamine (1-16:1, 2-18:1) → H+ + oleate + 1-acylglycerophosphoethanolamine (16:1)  (cytoplasm)
   Genes: PLB2 [YMR006C] or PLB1 [YMR008C]

84. PE phospholipase B (1-18:0, 2-18:1), cell envelope
   H2O + phosphatidylethanolamine (1-18:0, 2-18:1) → H+ + oleate + 1-acylglycerophosphoethanolamine (18:0)  (cytoplasm)
   Genes: PLB2 [YMR006C] or PLB1 [YMR008C]

85. PE phospholipase B (1-18:1, 2-18:1), cell envelope
   H2O + phosphatidylethanolamine (1-18:1, 2-18:1) → H+ + oleate + 1-acylglycerophosphoethanolamine (18:1)  (cytoplasm)
   Genes: PLB2 [YMR006C] or PLB1 [YMR008C]

86. PI phospholipase B (1-16:1, 2-16:1), cell envelope
   1-phosphatidyl-1D-myo-inositol (1-16:1, 2-16:1) + H2O → H+ + palmitoleate + 1-acylglycerophosphoinositol (16:1)  (cytoplasm)
   Genes: PLB3 [YOL011W]

87. PI phospholipase B (1-18:0, 2-16:1), cell envelope
   1-phosphatidyl-1D-myo-inositol (1-18:0, 2-16:1) + H2O → H+ + palmitoleate + 1-acylglycerophosphoinositol (18:0)  (cytoplasm)
   Genes: PLB3 [YOL011W]

88. PI phospholipase B (1-16:0, 2-18:1), cell envelope
   1-phosphatidyl-1D-myo-inositol (1-16:0, 2-18:1) + H2O → H+ + oleate + 1-acylglycerophosphoinositol (16:0)  (cytoplasm)
   Genes: PLB3 [YOL011W]

89. PI phospholipase B (1-18:1, 2-18:1), cell envelope
   1-phosphatidyl-1D-myo-inositol (1-18:1, 2-18:1) + H2O → H+ + oleate + 1-acylglycerophosphoinositol (18:1)  (cytoplasm)
   Genes: PLB3 [YOL011W]

90. LPI phospholipase B (18:1), cell envelope
   H2O + 1-acylglycerophosphoinositol (18:1) → 2 H+ + oleate + 1-(sn-glycero-3-phospho)-1D-myo-inositol  (cytoplasm)
   Genes: PLB3 [YOL011W]
   Note: model.S(600,1755) curated (PR #222)

91. PG phospholipase C (1-18:1, 2-16:1), mitochondrial membrane
   H2O + phosphatidylglycerol (1-18:1, 2-16:1) → 2 H+ + glycerol 3-phosphate + diglyceride (1-18:1, 2-16:1)  (cytoplasm)
   Genes: PGC1 [YPL206C]
   Note: model.S(1588,1775) curated (PR #222)

92. phosphatidylglycerolphosphate synthase (1-16:0, 2-16:1), mitochondrial membrane
   CDP-diacylglycerol (1-16:0, 2-16:1) + glycerol 3-phosphate → CMP + 3-(3-sn-phosphatidyl)-sn-glycerol 1-phosphate (1-16:0, 2-16:1)  (cytoplasm)
   Genes: PGS1 [YCL004W]
   Note: model.S(1588,1228) curated (PR #222)

93. PGP phosphatase (1-16:0, 2-16:1), mitochondrial membrane
   3-(3-sn-phosphatidyl)-sn-glycerol 1-phosphate (1-16:0, 2-16:1) + H2O → 2 H+ + phosphatidylglycerol (1-16:0, 2-16:1) + phosphate  (cytoplasm)
   Genes: GEP4 [YHR100C]
   Note: model.S(1588,1234) curated (PR #222)

94. CL synthase (1-16:0, 2-16:1, 3-16:0, 4-16:1), mitochondrial membrane
   CDP-diacylglycerol (1-16:0, 2-16:1) + phosphatidylglycerol (1-16:0, 2-16:1) → 2 H+ + CMP + cardiolipin (1-16:0, 2-16:1, 3-16:0, 4-16:1)  (cytoplasm)
   Genes: CRD1 [YDL142C]
   Note: model.S(1588,1240) curated (PR #222)

95. CL (1-16:0, 2-16:1, 3-16:0, 4-16:1) phospholipase (3-position), mitochondrial membrane
   H2O + cardiolipin (1-16:0, 2-16:1, 3-16:0, 4-16:1) → H+ + palmitate + monolysocardiolipin (1-16:0, 2-16:1, 4-16:1)  (cytoplasm)
   Genes: CLD1 [YGR110W]

96. PC phospholipase D (1-16:1, 2-18:1), cell envelope
   H+ + H2O + phosphatidylcholine (1-16:1, 2-18:1) → choline + phosphatidate (1-16:1, 2-18:1)  (cytoplasm)
   Genes: SPO14 [YKR031C]
   Note: model.S(600,1783) curated (PR #222)

97. CL (1-18:1, 2-16:1, 3-16:0, 4-18:1) phospholipase (3-position), mitochondrial membrane
   H2O + cardiolipin (1-18:1, 2-16:1, 3-16:0, 4-18:1) → H+ + palmitate + monolysocardiolipin (1-18:1, 2-16:1, 4-18:1)  (cytoplasm)
   Genes: CLD1 [YGR110W]

98. MLCL (2-16:1, 3-16:0, 4-18:1):PC (1-16:0, 2-16:1) acyltransferase, mitochondrial membrane
   monolysocardiolipin (2-16:1, 3-16:0, 4-18:1) + phosphatidylcholine (1-16:0, 2-16:1) ⇌ cardiolipin (1-16:1, 2-16:1, 3-16:0, 4-18:1) + 1-acylglycerophosphocholine (16:0)  (cytoplasm)
   Genes: TAZ1 [YPR140W]

99. MLCL (2-16:1, 3-16:0, 4-18:1):PC (1-16:0, 2-18:1) acyltransferase, mitochondrial membrane
   monolysocardiolipin (2-16:1, 3-16:0, 4-18:1) + phosphatidylcholine (1-16:0, 2-18:1) ⇌ cardiolipin (1-18:1, 2-16:1, 3-16:0, 4-18:1) + 1-acylglycerophosphocholine (16:0)  (cytoplasm)
   Genes: TAZ1 [YPR140W]

100. MLCL (1-18:1, 2-16:1, 4-16:1):PC (1-16:0, 2-16:1) acyltransferase, mitochondrial membrane
   monolysocardiolipin (1-18:1, 2-16:1, 4-16:1) + phosphatidylcholine (1-16:0, 2-16:1) ⇌ cardiolipin (1-18:1, 2-16:1, 3-16:1, 4-16:1) + 1-acylglycerophosphocholine (16:0)  (cytoplasm)
   Genes: TAZ1 [YPR140W]

101. lysoPC acyltransferase (1-16:0, 2-16:1), mitochondrial membrane
   1-acylglycerophosphocholine (16:0) + palmitoleoyl-CoA(4-) → phosphatidylcholine (1-16:0, 2-16:1) + CoA  (cytoplasm)

102. lysoPC acyltransferase (1-16:0, 2-18:1), mitochondrial membrane
   1-acylglycerophosphocholine (16:0) + oleoyl-CoA → phosphatidylcholine (1-16:0, 2-18:1) + CoA  (cytoplasm)